Pathway: Biosynthesis of secondary metabolites - Guptibacillus hwajinpoensis (part 2 of 3)
KEGG pathway phj01110
Organism: Guptibacillus hwajinpoensis (Prokaryotes > Bacteria > Bacilli > Guptibacillus)
Derived from the reference map by orthology, which does not show that the pathway is active here.

Lysine biosynthesis, DAP aminotransferase pathway, aspartate => lysine (module M00527, partly present)
4) (2S,4S)-4-Hydroxy-2,3,4,5-tetrahydrodipicolinate <=> 2,3,4,5-Tetrahydrodipicolinate. 2,3,4,5-Tetrahydrodipicolinate + NAD+ + H2O <=> (2S,4S)-4-Hydroxy-2,3,4,5-tetrahydrodipicolinate + NADH + H+ (R04198, EC 1.17.1.8). Catalysed by 4-hydroxy-tetrahydrodipicolinate reductase: dapB (LC071_02445). Alternatively: 2,3,4,5-Tetrahydrodipicolinate + NADP+ + H2O <=> (2S,4S)-4-Hydroxy-2,3,4,5-tetrahydrodipicolinate + NADPH + H+ (R04199, EC 1.17.1.8). Catalysed by 4-hydroxy-tetrahydrodipicolinate reductase: dapB.
5) 2,3,4,5-Tetrahydrodipicolinate <=> LL-2,6-Diaminoheptanedioate. Reaction R07613. No gene is listed for this step.
6) LL-2,6-Diaminoheptanedioate <=> meso-2,6-Diaminoheptanedioate (R02735, EC 5.1.1.7). Catalysed by diaminopimelate epimerase: dapF (LC071_07050).
7) meso-2,6-Diaminoheptanedioate <=> L-Lysine. meso-2,6-Diaminoheptanedioate <=> L-Lysine + CO2 (R00451, EC 4.1.1.20). Catalysed by diaminopimelate decarboxylase: lysA (LC071_02910).

Leucine biosynthesis, 2-oxoisovalerate => 2-oxoisocaproate (module M00432, partly present)
1) 3-Methyl-2-oxobutanoic acid + Acetyl-CoA <=> alpha-Isopropylmalate. alpha-Isopropylmalate + CoA <=> Acetyl-CoA + 3-Methyl-2-oxobutanoic acid + H2O (R01213, EC 2.3.3.13). Catalysed by 2-isopropylmalate synthase: LC071_07250.
2) alpha-Isopropylmalate <=> (2R,3S)-3-Isopropylmalate. alpha-Isopropylmalate <=> 2-Isopropylmaleate + H2O (R03968, EC 4.2.1.33). Catalysed by 3-isopropylmalate/(R)-2-methylmalate dehydratase large subunit: leuC (LC071_07240). Then: (2R,3S)-3-Isopropylmalate <=> 2-Isopropylmaleate + H2O (R04001, EC 4.2.1.33). Catalysed by 3-isopropylmalate/(R)-2-methylmalate dehydratase large subunit: leuC.
3) (2R,3S)-3-Isopropylmalate => 4-Methyl-2-oxopentanoate. (2R,3S)-3-Isopropylmalate + NAD+ <=> (2S)-2-Isopropyl-3-oxosuccinate + NADH + H+ (R04426, EC 1.1.1.85). Catalysed by 3-isopropylmalate dehydrogenase: leuB (LC071_07245). Then: 4-Methyl-2-oxopentanoate + CO2 <=> (2S)-2-Isopropyl-3-oxosuccinate (R01652). Non-enzymatic.

Ornithine-ammonia cycle (module M00978, partly present)
1) Ammonia <=> L-Glutamine. ATP + L-Glutamate + Ammonia <=> ADP + Orthophosphate + L-Glutamine (R00253, EC 6.3.1.2). Catalysed by glutamine synthetase: glnA (LC071_17335), glnA (LC071_22330).
2) L-Glutamine <=> Carbamoyl phosphate. 2 ATP + L-Glutamine + HCO3- + H2O <=> 2 ADP + Orthophosphate + L-Glutamate + Carbamoyl phosphate (R00575, EC 6.3.5.5). Catalysed by carbamoyl-phosphate synthase large subunit: carB (LC071_00685), LC071_09610; carbamoyl-phosphate synthase small subunit: LC071_00675, LC071_21660.
3) Carbamoyl phosphate <=> L-Citrulline. Carbamoyl phosphate + L-Ornithine <=> Orthophosphate + L-Citrulline (R01398, EC 2.1.3.3). Catalysed by ornithine carbamoyltransferase: argF (LC071_00690).
4) L-Citrulline <=> N-(L-Arginino)succinate. Reaction R01954. No gene is listed for this step.
5) N-(L-Arginino)succinate <=> L-Arginine. N-(L-Arginino)succinate <=> Fumarate + L-Arginine (R01086, EC 4.3.2.1). Catalysed by argininosuccinate lyase: argH (LC071_00700), argH (LC071_06775).
6) L-Arginine <=> CO2 + Ammonia. Reaction R13308. No gene is listed for this step.

Phenylalanine biosynthesis, chorismate => phenylpyruvate => phenylalanine (module M00024, partly present)
1) Chorismate <=> Prephenate (R01715, EC 5.4.99.5). Catalysed by chorismate mutase: aroH (LC071_02560); chorismate mutase: LC071_04980; 3-deoxy-7-phosphoheptulonate synthase / chorismate mutase: LC071_05870.
2) Prephenate <=> Phenylpyruvate. Prephenate <=> Phenylpyruvate + H2O + CO2 (R01373, EC 4.2.1.51). Catalysed by prephenate dehydratase: pheA (LC071_04975).
3) Phenylpyruvate <=> L-Phenylalanine. L-Phenylalanine + 2-Oxoglutarate <=> Phenylpyruvate + L-Glutamate (R00694, EC 2.6.1.1, 2.6.1.9). Catalysed by aspartate aminotransferase: LC071_02375; histidinol-phosphate aminotransferase: hisC.

Trehalose biosynthesis, D-glucose-1P => trehalose (module M00565, partly present)
1) D-Glucose 1-phosphate <=> ADP-glucose. ATP + D-Glucose 1-phosphate <=> Diphosphate + ADP-glucose (R00948, EC 2.7.7.27). Catalysed by glucose-1-phosphate adenylyltransferase: LC071_00310, glgD (LC071_00315).
2) ADP-glucose <=> Amylose. ADP-glucose + Amylose <=> ADP + Amylose (R02421, EC 2.4.1.21). Catalysed by starch synthase: glgA (LC071_00320).
3) Amylose <=> Starch (R02110, EC 2.4.1.18). Catalysed by 1,4-alpha-glucan branching enzyme: glgB (LC071_00305).
4) Starch <=> Maltodextrin. Reaction R11261. No gene is listed for this step.
5) Maltodextrin <=> 1-alpha-D-[(1->4)-alpha-D-Glucosyl](n-1)-alpha-D-glucopyranoside. Reaction R01824. No gene is listed for this step.
6) 1-alpha-D-[(1->4)-alpha-D-Glucosyl](n-1)-alpha-D-glucopyranoside <=> alpha,alpha-Trehalose. Reaction R11256. No gene is listed for this step.

Further reactions
* 3-Oxo-OPC8-CoA <=> OPC6-CoA. OPC6-CoA + Acetyl-CoA <=> CoA + 3-Oxo-OPC8-CoA (R07891, EC 2.3.1.16). Catalysed by acetyl-CoA acyltransferase: LC071_07335.
* 3-Oxo-OPC6-CoA <=> OPC4-CoA. OPC4-CoA + Acetyl-CoA <=> CoA + 3-Oxo-OPC6-CoA (R07895, EC 2.3.1.16). Catalysed by acetyl-CoA acyltransferase: LC071_07335.
* 3-Oxo-OPC4-CoA <=> (+)-7-Isojasmonic acid CoA. (+)-7-Isojasmonic acid CoA + Acetyl-CoA <=> CoA + 3-Oxo-OPC4-CoA (R07899, EC 2.3.1.16). Catalysed by acetyl-CoA acyltransferase: LC071_07335.
* Acetyl-CoA <=> Acetoacetyl-CoA. 2 Acetyl-CoA <=> CoA + Acetoacetyl-CoA (R00238, EC 2.3.1.16, 2.3.1.9). Catalysed by acetyl-CoA C-acetyltransferase: LC071_01175, LC071_01710, LC071_03040, LC071_06755, LC071_10590; acetyl-CoA acyltransferase: LC071_07335.
* Glyoxylate + L-Glutamate <=> 2-Oxoglutarate + Glycine. Glycine + 2-Oxoglutarate <=> Glyoxylate + L-Glutamate (R00372, EC 2.6.1.-). Catalysed by 2-aminoadipate transaminase: LC071_06525.
* Glycine <=> L-Serine. 5,10-Methylenetetrahydrofolate + Glycine + H2O <=> Tetrahydrofolate + L-Serine (R00945, EC 2.1.2.1). Catalysed by glycine hydroxymethyltransferase: glyA (LC071_10430).
* Hydroxypyruvate <=> D-Glycerate. D-Glycerate + NAD+ <=> Hydroxypyruvate + NADH + H+ (R01388, EC 1.1.1.26). Catalysed by glyoxylate reductase: LC071_09215.
* Glycine <=> Ammonia. Glycine + Tetrahydrofolate + NAD+ <=> 5,10-Methylenetetrahydrofolate + Ammonia + CO2 + NADH + H+ (R01221, EC 1.4.1.27). Catalysed by glycine cleavage system P protein (glycine dehydrogenase) subunit 1: gcvPA (LC071_03735); glycine cleavage system P protein (glycine dehydrogenase) subunit 2: gcvPB (LC071_03730); dihydrolipoyl dehydrogenase: lpdA (LC071_03515), LC071_15245, lpdA (LC071_21150); glycine cleavage system T protein (aminomethyltransferase): gcvT (LC071_03740); glycine cleavage system H protein: gcvH (LC071_07320).
* 2-Methoxy-6-all-trans-polyprenyl-1,4-benzoquinol <=> 5-Methoxy-2-methyl-3-(all-trans-polyprenyl)benzene-1,4-diol. S-Adenosyl-L-methionine + 2-Methoxy-6-all-trans-polyprenyl-1,4-benzoquinol <=> S-Adenosyl-L-homocysteine + 5-Methoxy-2-methyl-3-(all-trans-polyprenyl)benzene-1,4-diol (R09737, EC 2.1.1.201). Catalysed by demethylmenaquinone methyltransferase / 2-methoxy-6-polyprenyl-1,4-benzoquinol methylase: LC071_02590.
* D-Fructose 6-phosphate <=> D-Mannose 6-phosphate. D-Mannose 6-phosphate <=> D-Fructose 6-phosphate (R00772, EC 5.3.1.8). Catalysed by mannose-6-phosphate isomerase: manA (LC071_07560), manA (LC071_09840); mannose-1-phosphate guanylyltransferase / mannose-6-phosphate isomerase: LC071_09855.
* D-Mannose 1-phosphate <=> GDP-mannose. GTP + D-Mannose 1-phosphate <=> Diphosphate + GDP-mannose (R00885, EC 2.7.7.13). Catalysed by mannose-1-phosphate guanylyltransferase / mannose-6-phosphate isomerase: LC071_09855.
* L-Galactose <=> L-Galactono-1,4-lactone. L-Galactose + NAD+ <=> L-Galactono-1,4-lactone + NADH + H+ (R07675, EC 1.1.1.122). Catalysed by D-threo-aldose 1-dehydrogenase: LC071_02200.
* Anthraniloyl-CoA <=> 2-Methylquinolin-4-ol. Anthraniloyl-CoA + 2 Malonyl-CoA <=> 2-Methylquinolin-4-ol + 3 CO2 + 3 CoA (R12049, EC 2.3.1.-). Catalysed by acyl carrier protein: acpP (LC071_21850).
* Indoleglycerol phosphate <=> Indole. Indoleglycerol phosphate <=> Indole + D-Glyceraldehyde 3-phosphate (R02340, EC 4.2.1.20). Catalysed by tryptophan synthase beta chain: trpB (LC071_02535).
* L-Methionine <=> S-Adenosyl-L-methionine. Orthophosphate + Diphosphate + S-Adenosyl-L-methionine <=> ATP + L-Methionine + H2O (R00177, EC 2.5.1.6). Catalysed by S-adenosylmethionine synthetase: metK (LC071_06140).
* Chorismate <=> Anthranilate. Chorismate + Ammonia <=> Anthranilate + Pyruvate + H2O (R00985, EC 4.1.3.27). Catalysed by anthranilate synthase component I: trpE (LC071_02555).
* Chorismate <=> Anthranilate. Chorismate + L-Glutamine <=> Anthranilate + Pyruvate + L-Glutamate (R00986, EC 4.1.3.27). Catalysed by anthranilate synthase component I: trpE.
* Anthranilate <=> N-(5-Phospho-D-ribosyl)anthranilate. N-(5-Phospho-D-ribosyl)anthranilate + Diphosphate <=> Anthranilate + 5-Phospho-alpha-D-ribose 1-diphosphate (R01073, EC 2.4.2.18). Catalysed by anthranilate phosphoribosyltransferase: trpD (LC071_02550).
* N-(5-Phospho-D-ribosyl)anthranilate <=> 1-(2-Carboxyphenylamino)-1-deoxy-D-ribulose 5-phosphate (R03509, EC 5.3.1.24). Catalysed by phosphoribosylanthranilate isomerase: LC071_02540.
* Indoleglycerol phosphate <=> L-Tryptophan. L-Serine + Indoleglycerol phosphate <=> L-Tryptophan + D-Glyceraldehyde 3-phosphate + H2O (R02722, EC 4.2.1.20). Catalysed by tryptophan synthase beta chain: trpB.
* dTDP-4-dehydro-beta-L-rhamnose <=> dTDP-L-rhamnose. dTDP-L-rhamnose + NADP+ <=> dTDP-4-dehydro-beta-L-rhamnose + NADPH + H+ (R02777, EC 1.1.1.133). Catalysed by dTDP-4-dehydrorhamnose reductase: LC071_20880.
* Fe-coproporphyrin III <=> Heme. Fe-coproporphyrin III + 2 Hydrogen peroxide <=> Heme + 2 CO2 + 4 H2O (R11522, EC 1.3.98.5). Catalysed by hydrogen peroxide-dependent heme synthase: LC071_10705.
* L-Arogenate <=> L-Phenylalanine. L-Arogenate <=> L-Phenylalanine + H2O + CO2 (R00691, EC 4.2.1.51). Catalysed by prephenate dehydratase: pheA.
* O-Acetyl-L-serine + Hydrogen sulfide <=> L-Cysteine. O-Acetyl-L-serine + Hydrogen sulfide <=> L-Cysteine + Acetate (R00897, EC 2.5.1.47). Catalysed by cysteine synthase: cysK (LC071_06010), cysK (LC071_12280).
* Cadaverine => N-Hydroxycadaverine. Cadaverine + FADH2 + Oxygen <=> N-Hydroxycadaverine + FAD + H2O (R13598, EC 1.14.13.-). Catalysed by putrescine/cadaverine/1,3-diaminopropane N-hydroxylase: LC071_00950, LC071_01215, LC071_14205.
* Glucosyl-4,4'-diaponeurosporenoate <=> Staphyloxanthin (R07656, EC 2.3.1.-). Catalysed by glycosyl-4,4'-diaponeurosporenoate acyltransferase: LC071_00610.
* trans,trans-Farnesyl diphosphate <=> all-trans-Heptaprenyl diphosphate. trans,trans-Farnesyl diphosphate + 4 Isopentenyl diphosphate <=> all-trans-Heptaprenyl diphosphate + 4 Diphosphate (R09247, EC 2.5.1.30). Catalysed by heptaprenyl diphosphate synthase component 1: LC071_02595; heptaprenyl diphosphate synthase component 2: hepT (LC071_02585).
* Acyl-carrier protein + Malonyl-CoA <=> Malonyl-[acyl-carrier protein]. Malonyl-CoA + Acyl-carrier protein <=> CoA + Malonyl-[acyl-carrier protein] (R01626, EC 2.3.1.39). Catalysed by [acyl-carrier-protein] S-malonyltransferase: fabD (LC071_21840).
* Acetyl-CoA <=> Malonyl-CoA. ATP + Acetyl-CoA + HCO3- <=> ADP + Orthophosphate + Malonyl-CoA (R00742, EC 6.4.1.2). Catalysed by acetyl-CoA carboxylase, biotin carboxylase subunit: accC (LC071_03605), LC071_21460; acetyl-CoA carboxylase carboxyl transferase subunit alpha: accA (LC071_05595); acetyl-CoA carboxylase carboxyl transferase subunit beta: accD (LC071_05600); acetyl-CoA carboxylase biotin carboxyl carrier protein: accB (LC071_03610), accB (LC071_16910), LC071_21465.
* Acetaldehyde <=> Acetate. Acetaldehyde + NAD+ + H2O <=> Acetate + NADH + H+ (R00710, EC 1.2.1.3). Catalysed by aldehyde dehydrogenase (NAD+): LC071_06285, LC071_11000, LC071_11300, LC071_13655, LC071_19385.
* Acetate <=> Acetyl-CoA. ATP + Acetate + CoA <=> AMP + Diphosphate + Acetyl-CoA (R00235, EC 6.2.1.1). Catalysed by acetyl-CoA synthetase: LC071_05780.
* Propanoyl-CoA + Acetyl-CoA <=> 2-Methylacetoacetyl-CoA. Propanoyl-CoA + Acetyl-CoA <=> CoA + 2-Methylacetoacetyl-CoA (R00927, EC 2.3.1.16). Catalysed by acetyl-CoA acyltransferase: LC071_07335.
* cis-beta-D-Glucosyl-2-hydroxycinnamate <=> cis-2-Hydroxycinnamate. cis-beta-D-Glucosyl-2-hydroxycinnamate + H2O <=> cis-2-Hydroxycinnamate + D-Glucose (R04998, EC 3.2.1.21). Catalysed by beta-glucosidase: LC071_13825.
* Malonyl-CoA <=> Dodecanoyl-[acyl-carrier protein]. Malonyl-CoA + Acetyl-CoA <=> Dodecanoyl-[acyl-carrier protein] (R11671). Catalysed by 3-oxoacyl-[acyl-carrier protein] reductase: fabG (LC071_16155), LC071_16495, fabG (LC071_21845), LC071_22170; enoyl-[acyl-carrier protein] reductase I: fabI (LC071_20840); [acyl-carrier-protein] S-malonyltransferase: fabD.
* L-Phenylalanine <=> Phenylpyruvate. L-Phenylalanine + H2O + NAD+ <=> Phenylpyruvate + Ammonia + NADH + H+ (R00688, EC 1.4.1.20). Catalysed by phenylalanine dehydrogenase: LC071_15225.
* L-Aspartate <=> Oxaloacetate. L-Aspartate + 2-Oxoglutarate <=> Oxaloacetate + L-Glutamate (R00355, EC 2.6.1.1). Catalysed by aspartate aminotransferase: LC071_02375.
* Oxaloacetate <=> Phosphoenolpyruvate. ATP + Oxaloacetate <=> ADP + Phosphoenolpyruvate + CO2 (R00341, EC 4.1.1.49). Catalysed by phosphoenolpyruvate carboxykinase (ATP): pckA (LC071_06145).
* Phosphoenolpyruvate + Glycerone <=> Pyruvate + Glycerone phosphate (R01012, EC 2.7.1.121). Catalysed by phosphoenolpyruvate---glycerone phosphotransferase subunit DhaK: dhaK (LC071_16410).
* Glycerone phosphate <=> sn-Glycerol 1-phosphate. sn-Glycerol 1-phosphate + NAD+ <=> Glycerone phosphate + NADH + H+ (R05679, EC 1.1.1.261). Catalysed by glycerol-1-phosphate dehydrogenase [NAD(P)+]: LC071_01080.
* sn-Glycerol 1-phosphate <=> Heptaprenylglyceryl phosphate. sn-Glycerol 1-phosphate + all-trans-Heptaprenyl diphosphate <=> Heptaprenylglyceryl phosphate + Diphosphate (R12699, EC 2.5.1.-). Catalysed by heptaprenylglyceryl phosphate synthase: LC071_13580.
* Heptaprenylglycerol <=> Diacetylheptaprenylglycerol. Heptaprenylglycerol + 2 Acetyl-CoA <=> Diacetylheptaprenylglycerol + 2 CoA (R12701, EC 2.3.1.-). Catalysed by heptaprenylglycerol acetyltransferase: LC071_08185.
* Glycerone phosphate <=> sn-Glycerol 1-phosphate. sn-Glycerol 1-phosphate + NADP+ <=> Glycerone phosphate + NADPH + H+ (R05680, EC 1.1.1.261). Catalysed by glycerol-1-phosphate dehydrogenase [NAD(P)+]: LC071_01080.
* Pyruvate <=> Phosphoenolpyruvate. ATP + Pyruvate <=> ADP + Phosphoenolpyruvate (R00200, EC 2.7.1.40). Catalysed by pyruvate kinase: pyk (LC071_05585).
* Pyruvate <=> Acetyl-CoA. Pyruvate + CoA + NAD+ <=> Acetyl-CoA + CO2 + NADH + H+ (R00209, EC 1.2.1.104). Catalysed by pyruvate dehydrogenase E1 component subunit alpha: pdhA (LC071_15230), pdhA (LC071_21135); pyruvate dehydrogenase E1 component subunit beta: LC071_15235, LC071_21140; dihydrolipoyl dehydrogenase: lpdA, LC071_15245; pyruvate dehydrogenase E2 component (dihydrolipoyllysine-residue acetyltransferase): LC071_15240, LC071_21145.
* Sinapyl alcohol <=> Syringyl lignin (R03919, EC 1.11.1.21). Catalysed by catalase-peroxidase: katG (LC071_13645).
* Dopamine <=> 3,4-Dihydroxyphenylacetaldehyde. Dopamine + H2O + Oxygen <=> 3,4-Dihydroxyphenylacetaldehyde + Ammonia + Hydrogen peroxide (R04300, EC 1.4.3.4). Catalysed by monoamine oxidase: LC071_01185, LC071_17595.
* L-Tyrosine <=> 3-(4-Hydroxyphenyl)pyruvate. L-Tyrosine + H2O + Oxygen <=> 3-(4-Hydroxyphenyl)pyruvate + Ammonia + Hydrogen peroxide (R00729, EC 1.4.3.2). Catalysed by L-amino-acid oxidase: LC071_01185, LC071_17595.
* L-Tyrosine <=> 3-(4-Hydroxyphenyl)pyruvate. L-Tyrosine + 2-Oxoglutarate <=> 3-(4-Hydroxyphenyl)pyruvate + L-Glutamate (R00734, EC 2.6.1.1, 2.6.1.9). Catalysed by aspartate aminotransferase: LC071_02375; histidinol-phosphate aminotransferase: hisC.
* L-Tyrosine <=> 3-(4-Hydroxyphenyl)pyruvate. L-Tyrosine + H2O + NAD+ <=> 3-(4-Hydroxyphenyl)pyruvate + Ammonia + NADH + H+ (R09830, EC 1.4.1.20). Catalysed by phenylalanine dehydrogenase: LC071_15225.
* Coniferyl alcohol <=> Guaiacyl lignin (R02596, EC 1.11.1.21). Catalysed by catalase-peroxidase: katG.
* 4-Coumaryl alcohol <=> p-Hydroxyphenyl lignin (R04007, EC 1.11.1.21). Catalysed by catalase-peroxidase: katG.
* Dimethylallyl diphosphate <=> tRNA containing 6-isopentenyladenosine. Dimethylallyl diphosphate + tRNA adenine <=> Diphosphate + tRNA containing 6-isopentenyladenosine (R01122, EC 2.5.1.75). Catalysed by tRNA dimethylallyltransferase: miaA (LC071_22290).
* Dimethylallyl diphosphate <=> 1-Hydroxy-2-methyl-2-butenyl 4-diphosphate. Dimethylallyl diphosphate + 2 Oxidized ferredoxin + H2O <=> 1-Hydroxy-2-methyl-2-butenyl 4-diphosphate + 2 Reduced ferredoxin + 2 H+ (R08210, EC 1.17.7.4). Catalysed by 4-hydroxy-3-methylbut-2-en-1-yl diphosphate reductase: LC071_04200.
* L-Valine <=> 3-Methyl-2-oxobutanoic acid. L-Valine + H2O + NAD+ <=> 3-Methyl-2-oxobutanoic acid + Ammonia + NADH + H+ (R01434, EC 1.4.1.9). Catalysed by leucine dehydrogenase: bcd (LC071_03525).
* L-Isoleucine <=> (S)-3-Methyl-2-oxopentanoic acid. L-Isoleucine + NAD+ + H2O <=> (S)-3-Methyl-2-oxopentanoic acid + Ammonia + NADH + H+ (R02196, EC 1.4.1.9). Catalysed by leucine dehydrogenase: bcd.
* 2-Oxoglutarate <=> Succinyl-CoA. 2-Oxoglutarate + CoA + NAD+ <=> Succinyl-CoA + CO2 + NADH + H+ (R08549, EC 1.2.1.105). Catalysed by dihydrolipoyl dehydrogenase: lpdA, LC071_15245; 2-oxoglutarate dehydrogenase E2 component (dihydrolipoamide succinyltransferase): odhB (LC071_00925).
* L-Glutamate <=> 2-Oxoglutarate. 2 L-Glutamate + NADP+ <=> L-Glutamine + 2-Oxoglutarate + NADPH + H+ (R00114, EC 1.4.1.13). Catalysed by glutamate synthase (NADPH) large chain: gltB (LC071_00775); glutamate synthase (NADPH) small chain: LC071_00780.
* L-Glutamate <=> L-Glutamyl 5-phosphate. ATP + L-Glutamate <=> ADP + L-Glutamyl 5-phosphate (R00239, EC 2.7.2.11). Catalysed by glutamate 5-kinase: proB (LC071_06430), proB (LC071_07630).
* L-Glutamate <=> N-Acetyl-L-glutamate. Acetyl-CoA + L-Glutamate <=> CoA + N-Acetyl-L-glutamate (R00259, EC 2.3.1.1). Catalysed by amino-acid N-acetyltransferase: LC071_10475.
* N-Acetyl-L-glutamate <=> N-Acetyl-L-glutamate 5-phosphate. ATP + N-Acetyl-L-glutamate <=> ADP + N-Acetyl-L-glutamate 5-phosphate (R02649, EC 2.7.2.8). Catalysed by acetylglutamate kinase: argB (LC071_00665).
* L-Glutamate + L-Aspartate 4-semialdehyde <=> 2-Oxoglutarate + L-2,4-Diaminobutanoate (R06977, EC 2.6.1.76). Catalysed by diaminobutyrate-2-oxoglutarate transaminase: LC071_01195.
* Links L-2,4-Diaminobutanoate and 1,3-Diaminopropane. L-2,4-Diaminobutanoate <=> 1,3-Diaminopropane + CO2 (R07650, EC 4.1.1.86). Catalysed by L-2,4-diaminobutyrate decarboxylase: LC071_01200.
* Uroporphyrinogen I <=> Coproporphyrinogen I. Uroporphyrinogen I <=> Coproporphyrinogen I + 4 CO2 (R04972, EC 4.1.1.37). Catalysed by uroporphyrinogen decarboxylase: hemE.
* Coproporphyrinogen III <=> Coproporphyrin III. Coproporphyrinogen III + 3 Oxygen <=> Coproporphyrin III + 3 Hydrogen peroxide (R04178, EC 1.3.3.15). Catalysed by protoporphyrinogen/coproporphyrinogen III oxidase: hemY.
* Heme <=> Heme O. Heme + H2O + trans,trans-Farnesyl diphosphate <=> Heme O + Diphosphate (R07411, EC 2.5.1.141). Catalysed by heme o synthase: cyoE (LC071_21295).
* Heme <=> 5-Oxo-delta-bilirubin. Heme + 5 Reduced acceptor + 4 Oxygen <=> 5-Oxo-delta-bilirubin + Fe2+ + Formaldehyde + 5 Acceptor + 4 H2O (R10468, EC 1.14.99.48). Catalysed by heme oxygenase (staphylobilin-producing): LC071_14680.
* 3-Phospho-D-glycerate <=> 3-Phospho-D-glyceroyl phosphate. ATP + 3-Phospho-D-glycerate <=> ADP + 3-Phospho-D-glyceroyl phosphate (R01512, EC 2.7.2.3). Catalysed by phosphoglycerate kinase: LC071_08050.
* 3-Phospho-D-glycerate <=> 3-Phosphonooxypyruvate. 3-Phospho-D-glycerate + NAD+ <=> 3-Phosphonooxypyruvate + NADH + H+ (R01513, EC 1.1.1.95). Catalysed by D-3-phosphoglycerate dehydrogenase / 2-oxoglutarate reductase: serA (LC071_02790).
* L-Serine <=> Pyruvate. L-Serine <=> Pyruvate + Ammonia (R00220, EC 4.3.1.17, 4.3.1.19). Catalysed by L-serine dehydratase: sdaAB (LC071_21815), sdaAA (LC071_21820); threonine dehydratase: ilvA (LC071_01090), ilvA (LC071_07230), eutB (LC071_17415).
* O-Phospho-L-serine <=> 3-Phosphonooxypyruvate. O-Phospho-L-serine + 2-Oxoglutarate <=> 3-Phosphonooxypyruvate + L-Glutamate (R04173, EC 2.6.1.52). Catalysed by phosphoserine aminotransferase: serC (LC071_14970).
* L-Cystathionine <=> L-Cysteine. L-Cystathionine + H2O <=> L-Cysteine + Ammonia + 2-Oxobutanoate (R01001, EC 4.4.1.1). Catalysed by cystathionine gamma-lyase / homocysteine desulfhydrase: LC071_04670.
* L-Cystathionine <=> L-Homocysteine. L-Cystathionine + H2O <=> L-Homocysteine + Ammonia + Pyruvate (R01286, EC 4.4.1.13). Catalysed by cysteine-S-conjugate beta-lyase: metC (LC071_04070); cysteine-S-conjugate beta-lyase: LC071_01500.
* L-Homocysteine <=> L-Methionine. 5-Methyltetrahydrofolate + L-Homocysteine <=> Tetrahydrofolate + L-Methionine (R00946, EC 2.1.1.13). Catalysed by 5-methyltetrahydrofolate--homocysteine methyltransferase: metH (LC071_04080); methionine synthase / methylenetetrahydrofolate reductase (NADH): LC071_04075.
* 2-(2'-Methylthio)ethylmalic acid <=> 3-(2'-Methylthio)ethylmalic acid (R08620, EC 4.2.1.170). Catalysed by 3-isopropylmalate/(R)-2-methylmalate dehydratase large subunit: leuC.
* 2-Oxo-5-methylthiopentanoic acid <=> Homomethionine. 2-Oxo-5-methylthiopentanoic acid + L-Amino acid <=> Homomethionine + 2-Oxo acid (R08622, EC 2.6.1.-). Catalysed by branched-chain amino acid aminotransferase: LC071_00820, ilvE.
* L-Homocysteine <=> L-Methionine. Betaine + L-Homocysteine <=> N,N-Dimethylglycine + L-Methionine (R02821, EC 2.1.1.5). Catalysed by betaine-homocysteine S-methyltransferase: LC071_01415.
* L-Homocysteine <=> L-Methionine. S-Methyl-L-methionine + L-Homocysteine <=> 2 L-Methionine (R11063, EC 2.1.1.10). Catalysed by homocysteine S-methyltransferase: mmuM (LC071_11310).
* D-Glycerate <=> 2-Phospho-D-glycerate. D-Glycerate + ATP <=> 2-Phospho-D-glycerate + ADP (R08572, EC 2.7.1.165). Catalysed by glycerate 2-kinase: LC071_07610, LC071_08560, LC071_17005.
* 2-Phospho-D-glycerate <=> Phosphoenolpyruvate. 2-Phospho-D-glycerate <=> Phosphoenolpyruvate + H2O (R00658, EC 4.2.1.11). Catalysed by enolase 1/2/3: eno (LC071_08035).
* 2-Phospho-D-glycerate <=> 3-Phospho-D-glycerate (R01518, EC 5.4.2.11, 5.4.2.12). Catalysed by 2,3-bisphosphoglycerate-dependent phosphoglycerate mutase: LC071_08890, LC071_15310; 2,3-bisphosphoglycerate-independent phosphoglycerate mutase: gpmI (LC071_08040).
* Ammonia <=> L-Glutamine. L-Glutamine + H2O <=> L-Glutamate + Ammonia (R00256, EC 3.5.1.2, 6.3.5.5). Catalysed by glutaminase: glsA (LC071_21265); carbamoyl-phosphate synthase large subunit: carB, LC071_09610; carbamoyl-phosphate synthase small subunit: LC071_00675, LC071_21660; phosphoribosylformylglycinamidine synthase subunit PurQ / glutaminase: purQ (LC071_13530).
* L-Proline <=> (S)-1-Pyrroline-5-carboxylate. L-Proline + NAD+ <=> (S)-1-Pyrroline-5-carboxylate + NADH + H+ (R01248, EC 1.5.1.2). Catalysed by pyrroline-5-carboxylate reductase: proC (LC071_03325), proC (LC071_05950), proC (LC071_06305).
* L-Proline <=> (S)-1-Pyrroline-5-carboxylate. L-Proline + NADP+ <=> (S)-1-Pyrroline-5-carboxylate + NADPH + H+ (R01251, EC 1.5.1.2). Catalysed by pyrroline-5-carboxylate reductase: proC.
* L-Proline <=> (S)-1-Pyrroline-5-carboxylate. L-Proline + Quinone <=> (S)-1-Pyrroline-5-carboxylate + Hydroquinone (R01253, EC 1.5.5.2). Catalysed by proline dehydrogenase: LC071_07345.
* ATP + Glycerol <=> ADP + sn-Glycerol 3-phosphate (R00847, EC 2.7.1.30). Catalysed by glycerol kinase: glpK (LC071_08215).
* Links D-Glyceraldehyde and D-Glycerate. D-Glyceraldehyde + NAD+ + H2O <=> D-Glycerate + NADH + H+ (R01752, EC 1.2.1.3). Catalysed by aldehyde dehydrogenase (NAD+): LC071_06285, LC071_11000, LC071_11300, LC071_13655, LC071_19385.
* Phosphatidate <=> CDP-diacylglycerol. CTP + Phosphatidate <=> Diphosphate + CDP-diacylglycerol (R01799, EC 2.7.7.41). Catalysed by phosphatidate cytidylyltransferase: LC071_22005.
* Phosphatidate <=> 1-Acyl-sn-glycerol 3-phosphate. Phosphatidate + CoA <=> 1-Acyl-sn-glycerol 3-phosphate + Acyl-CoA (R02241, EC 2.3.1.51). Catalysed by 1-acyl-sn-glycerol-3-phosphate acyltransferase: LC071_02675.
* 1,2-Diacyl-sn-glycerol <=> Phosphatidate. ATP + 1,2-Diacyl-sn-glycerol <=> ADP + Phosphatidate (R02240, EC 2.7.1.107). Catalysed by diacylglycerol kinase (ATP): LC071_13630.
